Carnobacterium_maltaromaticum_A39_bc83_testmultiplegenomes (TheMEMOLab/SalmonMicrobialGenomeAtlas_SMGA): Fatty acid biosynthesis
Organism: Carnobacterium maltaromaticum
37 reactions and 17 genes.
The model file names no subsystems; reactions are grouped by the subsystem or pathway that their identifiers have in BiGG, VMH, KEGG or MetaCyc, so a group may be only a fragment of its pathway.

1. Acetyl CoA carbon dioxide ligase ADP forming, EC 6.4.1.2
   ATP + Bicarbonate + Acetyl-CoA -> ADP + Phosphate + H+ + Malonyl CoA  (cytosol)
   Genes: Carnobacterium_maltaromaticum_A39_bc83__testmultiplegenomes.RAST.CDS.2292 or (Carnobacterium_maltaromaticum_A39_bc83__testmultiplegenomes.RAST.CDS.2294 or Carnobacterium_maltaromaticum_A39_bc83__testmultiplegenomes.RAST.CDS.2293)

2. Malonyl CoA acyl carrier protein S malonyltransferase, EC 2.3.1.39, 2.3.1.85, 2.3.1.86
   H+ + Malonyl CoA + ACP <-> CoA + Malonyl-[acyl-carrier protein]  (cytosol)
   Genes: (Carnobacterium_maltaromaticum_A39_bc83__testmultiplegenomes.RAST.CDS.1701 or Carnobacterium_maltaromaticum_A39_bc83__testmultiplegenomes.RAST.CDS.2305) or (Carnobacterium_maltaromaticum_A39_bc83__testmultiplegenomes.RAST.CDS.2302 or Carnobacterium_maltaromaticum_A39_bc83__testmultiplegenomes.RAST.CDS.2303)

3. Octanoyl acyl carrier protein malonyl acyl carrier protein C acyltransferase decarboxylating, EC 2.3.1.179, 2.3.1.180, 2.3.1.41
   Octanoyl-ACP (n-C8:0ACP) + Malonyl-[acyl-carrier protein] -> CO2 + 3 Oxodecanoyl acyl carrier protein + ACP  (cytosol)
   Genes: Carnobacterium_maltaromaticum_A39_bc83__testmultiplegenomes.RAST.CDS.2299 or Carnobacterium_maltaromaticum_A39_bc83__testmultiplegenomes.RAST.CDS.2300

4. 3R 3 Hydroxydecanoyl acyl carrier protein NADP plus oxidoreductase, EC 1.1.1.100, 2.3.1.85, 2.3.1.86
   NADP+ + 3R 3 Hydroxydecanoyl acyl carrier protein <-> H+ + NADPH + 3 Oxodecanoyl acyl carrier protein  (cytosol)
   Genes: Carnobacterium_maltaromaticum_A39_bc83__testmultiplegenomes.RAST.CDS.2301

5. acetyl CoA acyl carrier protein S acetyltransferase, EC 2.3.1.179, 2.3.1.180, 2.3.1.38
   Acetyl-CoA + ACP <-> CoA + Acetyl-ACP  (cytosol)
   Genes: Carnobacterium_maltaromaticum_A39_bc83__testmultiplegenomes.RAST.CDS.1701 or Carnobacterium_maltaromaticum_A39_bc83__testmultiplegenomes.RAST.CDS.2305

6. Acyl acyl carrier protein malonyl acyl carrier protein C acyltransferase decarboxylating, EC 2.3.1.179, 2.3.1.180, 2.3.1.41
   Malonyl-[acyl-carrier protein] + Acetyl-ACP -> CO2 + Acetoacetyl-ACP + ACP  (cytosol)
   Genes: Carnobacterium_maltaromaticum_A39_bc83__testmultiplegenomes.RAST.CDS.2300 or Carnobacterium_maltaromaticum_A39_bc83__testmultiplegenomes.RAST.CDS.2299

7. Acyl carrier protein acetyltransferase
   H+ + CoA + Palmitoyl-ACP (n-C16:0ACP) <-> Palmitoyl-CoA (n-C16:0CoA) + ACP  (cytosol)
   Genes: Carnobacterium_maltaromaticum_A39_bc83__testmultiplegenomes.RAST.CDS.2302 or Carnobacterium_maltaromaticum_A39_bc83__testmultiplegenomes.RAST.CDS.2303

8. 3R 3 Hydroxybutanoyl acyl carrier protein NADP plus oxidoreductase, EC 1.1.1.100, 2.3.1.85, 2.3.1.86
   NADP+ + 3R 3 Hydroxybutanoyl acyl carrier protein <-> NADPH + Acetoacetyl-ACP  (cytosol)
   Genes: Carnobacterium_maltaromaticum_A39_bc83__testmultiplegenomes.RAST.CDS.2301

9. Tetradecanoyl acyl carrier protein malonyl acyl carrier protein C acyltransferase decarboxylating, EC 2.3.1.179, 2.3.1.180, 2.3.1.41
   Myristoyl-ACP (n-C14:0ACP) + Malonyl-[acyl-carrier protein] -> CO2 + 3 Oxohexadecanoyl acp + ACP  (cytosol)
   Genes: Carnobacterium_maltaromaticum_A39_bc83__testmultiplegenomes.RAST.CDS.2300 or Carnobacterium_maltaromaticum_A39_bc83__testmultiplegenomes.RAST.CDS.2299

10. 3R 3 Hydroxypalmitoyl acyl carrier protein NADP plus oxidoreductase, EC 1.1.1.100, 2.3.1.85, 2.3.1.86
   NADP+ + 3R 3 Hydroxypalmitoyl acyl carrier protein <-> NADPH + 3 Oxohexadecanoyl acp  (cytosol)
   Genes: Carnobacterium_maltaromaticum_A39_bc83__testmultiplegenomes.RAST.CDS.2301

11. dodecanoyl acyl carrier protein malonyl acyl carrier protein C acyltransferase decarboxylating, EC 2.3.1.179, 2.3.1.180, 2.3.1.41
   Dodecanoyl-ACP (n-C12:0ACP) + Malonyl-[acyl-carrier protein] -> CO2 + 3 Oxotetradecanoyl acyl carrier protein + ACP  (cytosol)
   Genes: Carnobacterium_maltaromaticum_A39_bc83__testmultiplegenomes.RAST.CDS.2300 or Carnobacterium_maltaromaticum_A39_bc83__testmultiplegenomes.RAST.CDS.2299

12. 3R 3 Hydroxytetradecanoyl acyl carrier protein NADP plus oxidoreductase, EC 1.1.1.100, 2.3.1.85, 2.3.1.86
   NADP+ + (R)-3-Hydroxytetradecanoyl-[acyl-carrier protein] <-> NADPH + 3 Oxotetradecanoyl acyl carrier protein  (cytosol)
   Genes: Carnobacterium_maltaromaticum_A39_bc83__testmultiplegenomes.RAST.CDS.2301

13. butyryl acyl carrier protein malonyl acyl carrier protein C acyltransferase decarboxylating, EC 2.3.1.179, 2.3.1.180, 2.3.1.41
   Butyryl-ACP (n-C4:0ACP) + Malonyl-[acyl-carrier protein] -> CO2 + 3 Oxohexanoyl acyl carrier protein + ACP  (cytosol)
   Genes: Carnobacterium_maltaromaticum_A39_bc83__testmultiplegenomes.RAST.CDS.2300 or Carnobacterium_maltaromaticum_A39_bc83__testmultiplegenomes.RAST.CDS.2299

14. 3R 3 Hydroxyhexanoyl acyl carrier protein NADP plus oxidoreductase, EC 1.1.1.100, 2.3.1.85, 2.3.1.86
   NADP+ + 3 Hydroxyhexanoyl acp <-> NADPH + 3 Oxohexanoyl acyl carrier protein  (cytosol)
   Genes: Carnobacterium_maltaromaticum_A39_bc83__testmultiplegenomes.RAST.CDS.2301

15. Decanoyl acyl carrier protein malonyl acyl carrier protein C acyltransferase decarboxylating, EC 2.3.1.179, 2.3.1.180, 2.3.1.41
   Decanoyl-ACP (n-C10:0ACP) + Malonyl-[acyl-carrier protein] -> CO2 + 3 Oxododecanoyl acyl carrier protein + ACP  (cytosol)
   Genes: Carnobacterium_maltaromaticum_A39_bc83__testmultiplegenomes.RAST.CDS.2299 or Carnobacterium_maltaromaticum_A39_bc83__testmultiplegenomes.RAST.CDS.2300

16. 3R 3 Hydroxydodecanoyl acyl carrier protein NADP plus oxidoreductase, EC 1.1.1.100, 2.3.1.85, 2.3.1.86
   NADP+ + 3 Hydroxydodecanoyl acyl carrier protein <-> NADPH + 3 Oxododecanoyl acyl carrier protein  (cytosol)
   Genes: Carnobacterium_maltaromaticum_A39_bc83__testmultiplegenomes.RAST.CDS.2301

17. hexanoyl acyl carrier protein malonyl acyl carrier protein C acyltransferase decarboxylating, EC 2.3.1.179, 2.3.1.180, 2.3.1.41
   H+ + Hexanoyl-ACP (n-C6:0ACP) + Malonyl-[acyl-carrier protein] -> CO2 + 3 Oxooctanoyl acyl carrier protein + ACP  (cytosol)
   Genes: Carnobacterium_maltaromaticum_A39_bc83__testmultiplegenomes.RAST.CDS.2300 or Carnobacterium_maltaromaticum_A39_bc83__testmultiplegenomes.RAST.CDS.2299

18. 3R 3 Hydroxyoctanoyl acyl carrier protein NADP plus oxidoreductase, EC 1.1.1.100, 2.3.1.85, 2.3.1.86
   NADP+ + 3 Hydroxyoctanoyl acyl carrier protein <-> H+ + NADPH + 3 Oxooctanoyl acyl carrier protein  (cytosol)
   Genes: Carnobacterium_maltaromaticum_A39_bc83__testmultiplegenomes.RAST.CDS.2301

19. FabH, EC 2.3.1.180
   Acetyl-CoA + Malonyl-[acyl-carrier protein] -> CO2 + CoA + Acetoacetyl-ACP  (cytosol)
   Genes: Carnobacterium_maltaromaticum_A39_bc83__testmultiplegenomes.RAST.CDS.2306

20. Tetradecanoyl acyl carrier protein malonyl CoA C acyltransferasedecarboxylating oxoacyl and enoyl reducing, EC 1.3.1.9, 2.3.1.86
   2 H+ + NADH + Trans-Tetradec-2-enoyl-[acyl-carrier protein] -> NAD+ + Myristoyl-ACP (n-C14:0ACP)  (cytosol)
   Genes: Carnobacterium_maltaromaticum_A39_bc83__testmultiplegenomes.RAST.CDS.2724 or (Carnobacterium_maltaromaticum_A39_bc83__testmultiplegenomes.RAST.CDS.2304 or Carnobacterium_maltaromaticum_A39_bc83__testmultiplegenomes.RAST.CDS.1003)

21. 3R 3 Hydroxybutanoyl acyl carrier protein hydro lyase, EC 4.2.1.58
   3R 3 Hydroxybutanoyl acyl carrier protein <-> H2O + But-2-enoyl-[acyl-carrier protein]  (cytosol)
   Genes: Carnobacterium_maltaromaticum_A39_bc83__testmultiplegenomes.RAST.CDS.2297

22. Butyryl acyl carrier protein malonyl CoA C acyltransferasedecarboxylating oxoacyl and enoyl reducing, EC 1.3.1.9, 2.3.1.86
   2 H+ + NADH + But-2-enoyl-[acyl-carrier protein] -> NAD+ + Butyryl-ACP (n-C4:0ACP)  (cytosol)
   Genes: Carnobacterium_maltaromaticum_A39_bc83__testmultiplegenomes.RAST.CDS.2724 or (Carnobacterium_maltaromaticum_A39_bc83__testmultiplegenomes.RAST.CDS.2304 or Carnobacterium_maltaromaticum_A39_bc83__testmultiplegenomes.RAST.CDS.1003)

23. 3R 3 Hydroxybutanoyl acyl carrier protein hydro lyase, EC 2.3.1.85, 2.3.1.86, 4.2.1.58
   3 Hydroxyhexanoyl acp <-> H2O + Trans Hex 2 enoyl acp  (cytosol)
   Genes: Carnobacterium_maltaromaticum_A39_bc83__testmultiplegenomes.RAST.CDS.2297

24. Hexanoyl acyl carrier protein malonyl CoA C acyltransferasedecarboxylating oxoacyl and enoyl reducing, EC 1.3.1.9, 2.3.1.86
   H+ + NADH + Trans Hex 2 enoyl acp -> NAD+ + Hexanoyl-ACP (n-C6:0ACP)  (cytosol)
   Genes: Carnobacterium_maltaromaticum_A39_bc83__testmultiplegenomes.RAST.CDS.2724 or (Carnobacterium_maltaromaticum_A39_bc83__testmultiplegenomes.RAST.CDS.2304 or Carnobacterium_maltaromaticum_A39_bc83__testmultiplegenomes.RAST.CDS.1003)

25. 3R 3 Hydroxybutanoyl acyl carrier protein hydro lyase, EC 2.3.1.85, 2.3.1.86, 4.2.1.58
   3 Hydroxydodecanoyl acyl carrier protein <-> H2O + Trans Dodec 2 enoyl acyl carrier protein  (cytosol)
   Genes: Carnobacterium_maltaromaticum_A39_bc83__testmultiplegenomes.RAST.CDS.2297

26. Dodecanoyl acyl carrier protein malonyl CoA C acyltransferasedecarboxylating oxoacyl and enoyl reducing, EC 1.3.1.9, 2.3.1.86
   2 H+ + NADH + Trans Dodec 2 enoyl acyl carrier protein -> NAD+ + Dodecanoyl-ACP (n-C12:0ACP)  (cytosol)
   Genes: Carnobacterium_maltaromaticum_A39_bc83__testmultiplegenomes.RAST.CDS.2724 or (Carnobacterium_maltaromaticum_A39_bc83__testmultiplegenomes.RAST.CDS.1003 or Carnobacterium_maltaromaticum_A39_bc83__testmultiplegenomes.RAST.CDS.2304)

27. Dodecanoyl acyl carrier protein hydrolase, EC 3.1.2.14, 3.1.2.21
   H2O + Dodecanoyl-ACP (n-C12:0ACP) -> H+ + ACP + Dodecanoate (n-C12:0)  (cytosol)
   Genes: Carnobacterium_maltaromaticum_A39_bc83__testmultiplegenomes.RAST.CDS.577

28. 3R 3 Hydroxypalmitoyl acyl carrier protein hydro lyase, EC 2.3.1.85, 2.3.1.86, 4.2.1.61
   3R 3 Hydroxypalmitoyl acyl carrier protein <-> H2O + Trans-Hexadec-2-enoyl-[acyl-carrier protein]  (cytosol)
   Genes: Carnobacterium_maltaromaticum_A39_bc83__testmultiplegenomes.RAST.CDS.2297

29. Hexadecanoyl acyl carrier protein malonyl CoA C acyltransferasedecarboxylating oxoacyl and enoyl reducing, EC 1.3.1.9, 2.3.1.86
   H+ + NADH + Trans-Hexadec-2-enoyl-[acyl-carrier protein] -> NAD+ + Palmitoyl-ACP (n-C16:0ACP)  (cytosol)
   Genes: Carnobacterium_maltaromaticum_A39_bc83__testmultiplegenomes.RAST.CDS.2724 or (Carnobacterium_maltaromaticum_A39_bc83__testmultiplegenomes.RAST.CDS.2304 or Carnobacterium_maltaromaticum_A39_bc83__testmultiplegenomes.RAST.CDS.1003)

30. Oleoyl acyl carrier protein hydrolase, EC 2.3.1.85, 3.1.2.14
   H2O + Palmitoyl-ACP (n-C16:0ACP) -> Hexadecanoate (n-C16:0) + ACP  (cytosol)
   Genes: Carnobacterium_maltaromaticum_A39_bc83__testmultiplegenomes.RAST.CDS.577

31. Palmitate CoA ligase AMP forming, EC 6.2.1.3
   ATP + CoA + Hexadecanoate (n-C16:0) -> H+ + Diphosphate + AMP + Palmitoyl-CoA (n-C16:0CoA)  (cytosol)
   Genes: Carnobacterium_maltaromaticum_A39_bc83__testmultiplegenomes.RAST.CDS.197

32. 3R 3 Hydroxybutanoyl acyl carrier protein hydro lyase, EC 2.3.1.85, 2.3.1.86, 4.2.1.58
   3R 3 Hydroxydecanoyl acyl carrier protein -> H2O + H+ + Trans Dec 2 enoyl acyl carrier protein  (cytosol)
   Genes: unknown gene

33. Decanoyl acyl carrier protein malonyl CoA C acyltransferasedecarboxylating oxoacyl and enoyl reducing, EC 1.3.1.9, 2.3.1.86
   2 H+ + NADH + Trans Dec 2 enoyl acyl carrier protein -> NAD+ + Decanoyl-ACP (n-C10:0ACP)  (cytosol)
   Genes: Carnobacterium_maltaromaticum_A39_bc83__testmultiplegenomes.RAST.CDS.2724 or (Carnobacterium_maltaromaticum_A39_bc83__testmultiplegenomes.RAST.CDS.1003 or Carnobacterium_maltaromaticum_A39_bc83__testmultiplegenomes.RAST.CDS.2304)

34. R08158, EC 3.1.2.-, 3.1.2.14
   H2O + Decanoyl-ACP (n-C10:0ACP) -> H+ + ACP + Decanoate (n-C10:0)  (cytosol)
   Genes: Carnobacterium_maltaromaticum_A39_bc83__testmultiplegenomes.RAST.CDS.577

35. 3R 3 Hydroxybutanoyl acyl carrier protein hydro lyase, EC 2.3.1.85, 2.3.1.86, 4.2.1.58
   3 Hydroxyoctanoyl acyl carrier protein <-> H2O + Trans Oct 2 enoyl acp  (cytosol)
   Genes: Carnobacterium_maltaromaticum_A39_bc83__testmultiplegenomes.RAST.CDS.2297

36. Octanoyl acyl carrier protein malonyl CoA C acyltransferasedecarboxylating oxoacyl and enoyl reducing, EC 1.3.1.9, 2.3.1.86
   H+ + NADH + Trans Oct 2 enoyl acp -> NAD+ + Octanoyl-ACP (n-C8:0ACP)  (cytosol)
   Genes: Carnobacterium_maltaromaticum_A39_bc83__testmultiplegenomes.RAST.CDS.2724 or (Carnobacterium_maltaromaticum_A39_bc83__testmultiplegenomes.RAST.CDS.2304 or Carnobacterium_maltaromaticum_A39_bc83__testmultiplegenomes.RAST.CDS.1003)

37. R08157, EC 3.1.2.-, 3.1.2.14
   H2O + Octanoyl-ACP (n-C8:0ACP) -> H+ + ACP + Octanoate (n-C8:0)  (cytosol)
   Genes: Carnobacterium_maltaromaticum_A39_bc83__testmultiplegenomes.RAST.CDS.577

Genes: Carnobacterium_maltaromaticum_A39_bc83__testmultiplegenomes.RAST.CDS.2292, Carnobacterium_maltaromaticum_A39_bc83__testmultiplegenomes.RAST.CDS.2294, Carnobacterium_maltaromaticum_A39_bc83__testmultiplegenomes.RAST.CDS.2293, Carnobacterium_maltaromaticum_A39_bc83__testmultiplegenomes.RAST.CDS.197, Carnobacterium_maltaromaticum_A39_bc83__testmultiplegenomes.RAST.CDS.2724, Carnobacterium_maltaromaticum_A39_bc83__testmultiplegenomes.RAST.CDS.2304, Carnobacterium_maltaromaticum_A39_bc83__testmultiplegenomes.RAST.CDS.1003, Carnobacterium_maltaromaticum_A39_bc83__testmultiplegenomes.RAST.CDS.2297, Carnobacterium_maltaromaticum_A39_bc83__testmultiplegenomes.RAST.CDS.2301, Carnobacterium_maltaromaticum_A39_bc83__testmultiplegenomes.RAST.CDS.2299, Carnobacterium_maltaromaticum_A39_bc83__testmultiplegenomes.RAST.CDS.2300, Carnobacterium_maltaromaticum_A39_bc83__testmultiplegenomes.RAST.CDS.1701, Carnobacterium_maltaromaticum_A39_bc83__testmultiplegenomes.RAST.CDS.2305, Carnobacterium_maltaromaticum_A39_bc83__testmultiplegenomes.RAST.CDS.2302, Carnobacterium_maltaromaticum_A39_bc83__testmultiplegenomes.RAST.CDS.2303, Carnobacterium_maltaromaticum_A39_bc83__testmultiplegenomes.RAST.CDS.577, Carnobacterium_maltaromaticum_A39_bc83__testmultiplegenomes.RAST.CDS.2306